# C5-Branched dibasic acid metabolism - Prosthecochloris sp. CIB 2401
KEGG pathway proc00660
Organism: Prosthecochloris sp. CIB 2401 (Prokaryotes > Bacteria > Chlorobiota > Prosthecochloris)
Derived from the reference map by orthology, which does not show that the pathway is active here.
Class: Metabolism > Carbohydrate metabolism

Isoleucine biosynthesis, pyruvate => 2-oxobutanoate (module M00535, partly present)
Step 1: Pyruvate => (R)-2-Methylmalate. Reaction R07399. No gene is listed for this step.
Step 2: (R)-2-Methylmalate <=> 2-Methylmaleate. (R)-2-Methylmalate <=> 2-Methylmaleate + H2O (R03896, EC 4.2.1.35). Catalysed by 3-isopropylmalate/(R)-2-methylmalate dehydratase large subunit: dmdA (Ptc2401_01591); 3-isopropylmalate/(R)-2-methylmalate dehydratase small subunit: dmdB (Ptc2401_01592).
Step 3: 2-Methylmaleate <=> D-erythro-3-Methylmalate. 2-Methylmaleate + H2O <=> D-erythro-3-Methylmalate (R03898, EC 4.2.1.35). Catalysed by 3-isopropylmalate/(R)-2-methylmalate dehydratase large subunit: dmdA; 3-isopropylmalate/(R)-2-methylmalate dehydratase small subunit: dmdB.
Step 4: D-erythro-3-Methylmalate <=> 2-Oxobutanoate. 2-Oxobutanoate + CO2 + NADH + H+ <=> D-erythro-3-Methylmalate + NAD+ (R00994, EC 1.1.1.85). Catalysed by 3-isopropylmalate dehydrogenase: leuB (Ptc2401_01589).

Further reactions
* Pyruvate => (S)-2-Acetolactate. (S)-2-Acetolactate + CO2 <=> 2 Pyruvate (R00226, EC 2.2.1.6). Catalysed by acetolactate synthase I/II/III large subunit: ilvB_2 (Ptc2401_01586); acetolactate synthase I/III small subunit: ilvH (Ptc2401_01587).
* Itaconate <=> Itaconyl-CoA. ATP + Itaconate + CoA <=> ADP + Orthophosphate + Itaconyl-CoA (R02404, EC 6.2.1.5). Catalysed by succinyl-CoA synthetase alpha subunit: sucD_1 (Ptc2401_00421); succinyl-CoA synthetase beta subunit: sucC_2 (Ptc2401_01756).

Compounds on the reference map, across all species
Pyruvate; Acetyl-CoA; L-Glutamate; 2-Oxoglutarate; Acetate; Glyoxylate; Propanoyl-CoA; 2-Oxobutanoate; cis-Aconitate; Itaconate; Itaconyl-CoA; 4-Methylene-L-glutamate; (R)-Acetoin; (3S)-Citramalyl-CoA; 4-Methylene-L-glutamine; Mesaconate; 2-Methylmaleate; trans-Aconitate; (R)-2-Methylmalate; (S)-2-Methylmalate; 2-Hydroxyglutarate; Propanoyl phosphate; L-threo-3-Methylaspartate; (S)-2-Acetolactate; L-erythro-3-Methylmalyl-CoA; 2-Methylfumaryl-CoA; L-threo-3-Methylmalate; Methyloxaloacetate; D-threo-3-Methylmalate; D-erythro-3-Methylmalate; Parapyruvate; 4-Hydroxy-4-methylglutamate; 4-Methylene-2-oxoglutarate; 4-Methyl-L-glutamate; 2-Hydroxyparaconate

Related pathways
* Glycolysis / Gluconeogenesis; Citrate cycle (TCA cycle); Alanine, aspartate and glutamate metabolism; Valine, leucine and isoleucine biosynthesis; Pyruvate metabolism; Propanoate metabolism; Nicotinate and nicotinamide metabolism
